Model Exported from COBRA Toolbox (danielriosgarza/hungerGamesModel): genome-scale metabolic model of Bacteroides thetaiotaomicron VPI-5482
File iAH991.xml in the GitHub repository danielriosgarza/hungerGamesModel.

The model has 1528 reactions, 1176 metabolites and 991 genes. Metabolites by compartment: cytoplasm 896, extracellular 280.

Subsystems (reactions, genes):
- exchange/demand reaction: 287, 0
- Transport, Extracellular: 171, 84
- Cell Envelope Biosynthesis: 138, 36
- Glycerophospholipid Metabolism: 132, 37
- Cofactor and Prosthetic Group Biosynthesis: 90, 72
- Nucleotide Salvage Pathway: 78, 31
- Alternate Carbon Metabolism: 58, 79
- Plant Polysaccharide Degradation: 51, 126
- Tyrosine, Tryptophan, and Phenylalanine Metabolism: 37, 23
- Central Metabolism: 31, 58
- Peptide Degradation: 30, 19
- Glycosaminoglycan Degradation: 29, 65
- Purine and Pyrimidine Biosynthesis: 28, 33
- Arginine and Proline Metabolism: 24, 23
- Valine, Leucine, and Isoleucine Metabolism: 23, 10
- Glycolysis/Gluconeogenesis: 23, 29
- Lipopolysaccharide Biosynthesis: 21, 14
- Folate Metabolism: 21, 19
- TCA Cycle: 19, 18
- Aminosugar Metabolism: 17, 21
- Glycine, Serine, and Threonine Metabolism: 17, 18
- Pentose Phosphate Pathway: 15, 20
- O-Glycan Degradation: 15, 44
- Capsular Polysaccharide Biosynthesis: 14, 42
- Biotin Metabolism: 13, 12
- Methionine Metabolism: 13, 10
- Histidine Metabolism: 13, 15
- Threonine and Lysine Metabolism: 11, 13
- Sphingolipid Metabolism: 11, 2
- Cysteine Metabolism: 9, 9
- N-Glycan Degradation: 9, 85
- NAD Metabolism: 9, 9
- HMO Degradation: 8, 32
- Alanine and Aspartate Metabolism: 8, 16
- Pentose and Glucuronate Interconversions: 8, 15
- Unassigned: 6, 7
- Glutamate Metabolism: 6, 7
- Vitamin B6 Metabolism: 6, 2
- ROS Detoxification: 5, 8
- Spermidine and Putrescine Biosynthesis: 5, 3
- Thiamine Metabolism: 4, 4
- Inositol Phosphate Metabolism: 4, 2
- Bile Acid Metabolism: 3, 3
- Butanoate Metabolism: 2, 2
- Biomass: 1, 0
- Benzoate Degradation: 1, 1
- Porphyrin and Chlorophyll Metabolism: 1, 1
- Glutamate metabolism: 1, 4
- Glutathione Metabolism: 1, 1
- Nitrogen Metabolism: 1, 1

Biomass reaction Biomass reaction Bacteroides thetaiotaomicron: 34.7965 H2O [cytoplasm] + 0.25601 L-Glutamate [cytoplasm] + 0.50006 L-Alanine [cytoplasm] + 0.004668 acyl carrier protein [cytoplasm] + 0.004668 Coenzyme A [cytoplasm] + 0.004668 Nicotinamide adenine dinucleotide phosphate [cytoplasm] + 0.13425 L-Tyrosine [cytoplasm] + 0.004668 Nicotinamide adenine dinucleotide [cytoplasm] + 0.004668 Sodium [cytoplasm] + 40.1701 ATP(4-) [cytoplasm] + 0.004668 Adenosylcobalamin [cytoplasm] + 0.23468 L-Aspartate [cytoplasm] + 0.2091 GTP [cytoplasm] + 0.004668 10-Formyltetrahydrofolate [cytoplasm] + 0.004668 5,6,7,8-Tetrahydrofolate [cytoplasm] + 0.25601 L-Glutamine [cytoplasm] + 0.5958 Glycine [cytoplasm] + 0.092623 L-Histidine [cytoplasm] + 0.43866 L-Leucine [cytoplasm] + 0.24665 L-Threonine [cytoplasm] + 0.004668 S-Adenosyl-L-methionine [cytoplasm] + 0.004668 Menaquinol 10 [cytoplasm] + 0.004668 Menaquinol 11 [cytoplasm] + 0.004668 Menaquinol 7 [cytoplasm] + 0.004668 Menaquinol 8 [cytoplasm] + 0.004668 Menaquinol 9 [cytoplasm] + 0.08898 L-Cysteine [cytoplasm] + 0.21543 L-Proline [cytoplasm] + 0.28828 L-Arginine [cytoplasm] + 0.18056 L-Phenylalanine [cytoplasm] + 0.23468 L-Asparagine [cytoplasm] + 0.004668 Biotin [cytoplasm] + 0.14934 L-Methionine [cytoplasm] + 0.004668 Calcium [cytoplasm] + 0.12988 CTP [cytoplasm] + 0.010648 Phosphatidylglycerol (ditetradecanoyl, n-C14:0) [cytoplasm] + 0.010648 cardiolipin (tetratetradecanoyl, n-C14:0) [cytoplasm] + 0.010648 Phosphatidylglycerol (dihexadecanoyl, n-C16:0) [cytoplasm] + 0.010648 cardiolipin (tetrahexadecanoyl, n-C16:0) [cytoplasm] + 0.010648 Phosphatidylglycerol (dioctadecanoyl, n-C18:0) [cytoplasm] + 0.010648 cardiolipin (tetraoctadecanoyl, n-C18:0) [cytoplasm] + 0.010648 cardiolipin (12-methyl-tetradecanoyl, anteiso-C15) [cytoplasm] + 0.010648 Phosphatidylglycerol (14-methyl-hexadecanoyl, anteiso-C17) [cytoplasm] + 0.010648 cardiolipin (14-methyl-hexadecanoyl, anteiso-C17) [cytoplasm] + 0.010648 cardiolipin (12-methyl-tridecanoyl, iso-C14) [cytoplasm] + 0.010648 cardiolipin (13-methyl-tetradecanoyl, iso-C15) [cytoplasm] + 0.010648 cardiolipin (14-methyl-pentadecanoyl, iso-C16) [cytoplasm] + 0.010648 Phosphatidylglycerol (15-methyl-hexadecanoyl, iso-C17) [cytoplasm] + 0.010648 cardiolipin (15-methyl-hexadecanoyl, iso-C17) [cytoplasm] + 0.004668 Co2+ [cytoplasm] + 0.004668 Capsule polysaccharide (B.thetaiotaomicron specific) [extracellular] + 0.004668 Spermidine [cytoplasm] + 0.14027 UTP [cytoplasm] + 0.33355 L-Lysine [cytoplasm] + 0.01945 Lipopolysacharide BT [extracellular] + 0.004668 Ceramide phosphoethanolamine (B. thetaiotaomicron specific) [extracellular] + 0.004668 Sphingomyelin (B. thetaiotaomicron specific) [extracellular] + 0.004668 Fe2+ [cytoplasm] + 0.004668 Fe3+ [cytoplasm] + 0.004668 Flavin adenine dinucleotide oxidized [cytoplasm] + 0.023503 dTTP [cytoplasm] + 0.2097 L-Serine [cytoplasm] + 0.023503 dATP [cytoplasm] + 0.004668 Protoheme [cytoplasm] + 0.28255 L-Isoleucine [cytoplasm] + 0.004668 potassium [cytoplasm] + 0.004668 5-Methyltetrahydrofolate [cytoplasm] + 0.004668 magnesium [cytoplasm] + 0.004668 Mn2+ [cytoplasm] + 0.023503 dGTP [cytoplasm] + 0.023503 dCTP [cytoplasm] + 0.004668 Pyridoxal 5'-phosphate [cytoplasm] + 0.010648 phosphatidylethanolamine (dihexadecanoyl, n-C16:0) [cytoplasm] + 0.010648 Phosphatidylglycerol (didodecanoyl, n-C12:0) [cytoplasm] + 0.010648 Phosphatidylglycerol (dioctadec-11-enoyl, n-C18:1) [cytoplasm] + 0.092476 Peptidoglycan subunit of Escherichia coli [cytoplasm] + 0.092476 Undecaprenyl diphosphate [cytoplasm] + 0.010648 phosphatidylethanolamine (didodecanoyl, n-C12:0) [cytoplasm] + 0.010648 phosphatidylethanolamine (ditetradecanoyl, n-C14:0) [cytoplasm] + 0.010648 phosphatidylethanolamine (dioctadecanoyl, n-C18:0) [cytoplasm] + 0.010648 phosphatidylethanolamine (dioctadec-11-enoyl, n-C18:1) [cytoplasm] + 0.010648 Phosphatidylethanolamine (12-methyl-tetradecanoyl, anteiso-C15) [cytoplasm] + 0.010648 Phosphatidylethanolamine (14-methyl-hexadecanoyl, anteiso-C17) [cytoplasm] + 0.010648 Phosphatidylethanolamine (12-methyl-tridecanoyl, iso-C14) [cytoplasm] + 0.010648 Phosphatidylethanolamine (13-methyl-tetradecanoyl, iso-C15) [cytoplasm] + 0.010648 Phosphatidylethanolamine (14-methyl-pentadecanoyl, iso-C16) [cytoplasm] + 0.010648 Phosphatidylethanolamine (15-methyl-hexadecanoyl, iso-C17) [cytoplasm] + 0.004668 Riboflavin [cytoplasm] + 0.004668 Thiamine diphosphate [cytoplasm] + 0.055157 L-Tryptophan [cytoplasm] + 0.4116 L-Valine [cytoplasm] + 0.004668 Zinc [cytoplasm] => 40 proton [cytoplasm] + 39.9953 hydrogenphosphate [cytoplasm] + 40 ADP [cytoplasm] + 0.004668 apoprotein [cytoplasm] + 0.60238 Diphosphate [cytoplasm]